SRR9205809.asm1 (Gibbons-Lab/2021_microbiome_course_data): Cell Wall/Membrane/Envelope Metabolism
Organism: an organism or community that the file does not name
3 reactions and 3 genes.
The model file names no subsystems; reactions are grouped by the subsystem or pathway that their identifiers have in BiGG, VMH, KEGG or MetaCyc, so a group may be only a fragment of its pathway.

1. Myo-inositol 1-phosphatase
   H2O + 1D-myo-Inositol 1-phosphate => Myo-Inositol + Phosphate  (cytosol)
   Genes: k141_8_34

2. UDP-N-acetylglucosamine 1-carboxyvinyltransferase
   Phosphoenolpyruvate + UDP-N-acetyl-D-glucosamine => Phosphate + UDP-N-acetyl-3-O-(1-carboxyvinyl)-D-glucosamine  (cytosol)
   Genes: k141_35_99

3. UDP-N-acetylglucosamine-N-acetylmuramyl-(pentapeptide)pyrophosphoryl-undecaprenol N-acetylglucosamine transferase
   Undecaprenyl-diphospho-N-acetylmuramoyl-L-alanyl-gamma-D-glutamyl-L-lysyl-D-alanyl-D-alanine + UDP-N-acetyl-D-glucosamine <=> Undecaprenyl-diphospho-N-acetylmuramoyl-(N-acetylglucosamine)-L-alanyl-gamma-D-glutamyl-L-lysyl-D-alanyl-D-alanine + UDP + H+  (cytosol)
   Genes: k141_65_140